# Phosphatidylethanolamine Biosynthesis PE(18:3(6Z,9Z,12Z)/14:0) (SMP0131400, PW133068)

Organism: Mus musculus
Category: Metabolite Pathway / Metabolic
Propagated by homology from PW016188

## Summary
Phosphatidylethanolamines (PE) are a class of phospholipids that incorporate a phosphoric acid headgroup into a diacylglycerol backbone. They are the second most abundant phospholipid in eukaryotic cell membranes, and contrary to phosphatidylcholine, it is concentrated with phosphatidylserine in the cell membrane's inner leaflet. In Homo sapiens, there exist two phosphatidylethanolamine biosynthesis pathways. In the visualization, all enzymes that are dark green in colour are membrane-localized. The first pathway synthesizes phosphatidylethanolamine from ethanolamine via the Kennedy pathway. First, the cytosol-localized enzyme choline/ethanolamine kinase catalyzes the conversion of choline into phosphocholine. Second, choline-phosphate cytidylyltransferase, localized to the endoplasmic reticulum membrane, catalyzes the conversion of phosphocholine to CDP-choline. Last, choline/ethanolaminephosphotransferase catalyzes phosphatidylcholine biosynthesis from CDP-choline. It requires either magnesium or manganese ions as cofactors. Phosphatidylethanolamine is also synthesized from phosphatidylserine at the mitochondrial inner membrane by phosphatidylserine decarboxylase. Phosphatidylserine, itself, is synthesized using a base-exchange reaction with phosphatidylcholine. This reaction is catalyzed by phosphatidylserine synthase which is located in the endoplasmic reticulum membrane.

## Reactions among these elements
1. Ethanolamine + Adenosine triphosphate => O-Phosphoethanolamine + Adenosine diphosphate + Hydrogen Ion; catalysed by Choline/ethanolamine kinase (Chka)
2. Cytidine triphosphate + O-Phosphoethanolamine => Pyrophosphate + CDP-ethanolamine; catalysed by Ethanolamine-phosphate cytidylyltransferase (Pcyt2)
3. CDP-ethanolamine + DG(18:3(6Z,9Z,12Z)/14:0/0:0) => Cytidine monophosphate + PE(18:3(6Z,9Z,12Z)/14:0); catalysed by Choline/ethanolaminephosphotransferase
4. PC(18:3(6Z,9Z,12Z)/14:0) + L-Serine => Choline + PS(18:3(6Z,9Z,12Z)/14:0); catalysed by Phosphatidylserine synthase
5. PS(18:3(6Z,9Z,12Z)/14:0) => PE(18:3(6Z,9Z,12Z)/14:0) + Carbon dioxide; catalysed by Phosphatidylserine decarboxylase

## Proteins
Ethanolamine-phosphate cytidylyltransferase (Pcyt2, Q922E4)

## Metabolites
Adenosine diphosphate; Adenosine triphosphate; Carbon dioxide; CDP-ethanolamine; Choline; Cytidine monophosphate; Cytidine triphosphate; DG(18:3(6Z,9Z,12Z)/14:0/0:0); Ethanolamine; Hydrogen Ion; L-Serine; O-Phosphoethanolamine; PC(18:3(6Z,9Z,12Z)/14:0); PE(18:3(6Z,9Z,12Z)/14:0); Phosphatidylcholine; PS(18:3(6Z,9Z,12Z)/14:0); Pyrophosphate

## References
PMID 9714798, PMID 10706593, PMID 19468303, PMID 15489334, PMID 21183079, PMID 9516423